Terpenoid backbone biosynthesis in Helicobacter pylori HP250BFiii
Subsystem of AGORA2 Helicobacter pylori HP250BFiii, a genome-scale metabolic model of Helicobacter pylori HP250BFiii, version 2.01. It holds 14 reactions and 10 genes.
Reactions are grouped by the subsystem they have in other AGORA2 strains.

1. 1-deoxy-D-xylulose 5-phosphate synthase, EC 4.1.3.37
   Glyceraldehyde 3-phosphate + H+ + Pyruvate → CO2 + 1-deoxy-D-xylulose 5-phosphate  (cytoplasm)
   Genes: 1159073.3.1260.peg

2. 1-deoxy-D-xylulose reductoisomerase, reversible, EC 1.1.1.267
   1-deoxy-D-xylulose 5-phosphate + H+ + NADPH ⇌ 2-C-methyl-D-erythritol 4-phosphate + NADP+  (cytoplasm)
   Genes: HMPREF1445_RS05135 or WP_001949774.1

3. 2-C-methyl-D-erythritol 4-phosphate cytidylyltransferase, EC 2.7.7.60
   2-C-methyl-D-erythritol 4-phosphate + CTP + H+ → 4-(cytidine 5-diphospho)-2-C-methyl-D-erythritol + Diphosphate  (cytoplasm)
   Genes: HMPREF1445_RS03255

4. 4-(cytidine 5-diphospho)-2-C-methyl-D-erythritol kinase, EC 2.7.1.148
   4-(cytidine 5-diphospho)-2-C-methyl-D-erythritol + ATP → 2-phospho-4-(cytidine 5-diphospho)-2-C-methyl-D-erythritol + ADP + H+  (cytoplasm)
   Genes: HMPREF1445_RS07605

5. 2-C-methyl-D-erythritol 2,4-cyclodiphosphate synthase, EC 4.6.1.12
   2-phospho-4-(cytidine 5-diphospho)-2-C-methyl-D-erythritol → 2-C-methyl-D-erythritol 2,4-cyclodiphosphate + CMP  (cytoplasm)
   Genes: HMPREF1445_RS03255

6. 2C-methyl-D-erythritol 2,4 cyclodiphosphate dehydratase, EC 1.17.7.1
   2-C-methyl-D-erythritol 2,4-cyclodiphosphate + NADH → 1-hydroxy-2-methyl-2-(E)-butenyl 4-diphosphate + H2O + NAD+  (cytoplasm)
   Genes: HMPREF1445_RS08210

7. 1-hydroxy-2-methyl-2-(E)-butenyl 4-diphosphate reductase (dmpp), EC 1.17.1.2
   1-hydroxy-2-methyl-2-(E)-butenyl 4-diphosphate + H+ + NADH → Dimethylallyl diphosphate + H2O + NAD+  (cytoplasm)
   Genes: HMPREF1445_RS05990 or WP_000403563.1

8. 4-hydroxy-3-methylbut-2-enyl diphosphate reductase (NADP), reversible, EC 1.17.1.2
   1-hydroxy-2-methyl-2-(E)-butenyl 4-diphosphate + H+ + NADPH ⇌ Dimethylallyl diphosphate + H2O + NADP+  (cytoplasm)
   Genes: HMPREF1445_RS05990 or WP_000403563.1

9. dimethylallyl-diphosphate:leachianone-G 2-dimethylallyltransferase
   Dimethylallyl diphosphate + Leachianone G ⇌ Diphosphate + Sophoraflavanone G  (cytoplasm)
   Genes: HMPREF1445_RS05320 or WP_025448438.1

10. 1-hydroxy-2-methyl-2-(E)-butenyl 4-diphosphate reductase (ipdp), EC 1.17.1.2
   1-hydroxy-2-methyl-2-(E)-butenyl 4-diphosphate + H+ + NADH → H2O + Isopentenyl diphosphate + NAD+  (cytoplasm)
   Genes: HMPREF1445_RS05990 or WP_000403563.1

11. all-trans-Heptaprenyltransferase, EC 2.5.1.90
   all-trans-Heptaprenyl diphosphate + Isopentenyl diphosphate → all-trans-Octaprenyl diphosphate + Diphosphate  (cytoplasm)

12. trans-hexaprenyltranstransferase, EC 2.5.1.30
   all-trans-Hexaprenyl diphosphate + Isopentenyl diphosphate → all-trans-Heptaprenyl diphosphate + Diphosphate  (cytoplasm)

13. Hexaprenyl-pyrophosphate-synthase, EC 2.5.1.83
   Farnesyl diphosphate + 3 Isopentenyl diphosphate → all-trans-Hexaprenyl diphosphate + 3 Diphosphate  (cytoplasm)

14. isopentenyl-diphosphateNAD(P)+ oxidoreductase, EC 1.17.1.2
   1-hydroxy-2-methyl-2-(E)-butenyl 4-diphosphate + H+ + NADPH → H2O + Isopentenyl diphosphate + NADP+  (cytoplasm)
   Genes: WP_000403563.1 or HMPREF1445_RS05990